"Riboflavin metabolism" in an organism or community that the file does not name
Subsystem of iPfu, Genome-scale metabolic model of Pyrococcus furiosus Strain DSM 3638 (zhanglab/GEM-iPfu), a genome-scale metabolic model of an organism or community that the file does not name. It holds 3 reactions and 1 gene.

1. 2,5-Diamino-6-hydroxy-4-(5-phosphoribosylamino)-pyrimidine 2-aminohydrolase, EC 3.5.4.26
   H2O + 2,5-Diamino-6-(5-phospho-D-ribosylamino)pyrimidin-4(3H)-one <-> Ammonia + 5-Amino-6-(5'-phosphoribosylamino)uracil  (cytosol)
   Genes: PF0062

2. 5-amino-6-(5-phosphoribitylamino)uracil:NADP+ 1-oxidoreductase, EC 1.1.1.193
   NADPH + Proton (H+) + 5-Amino-6-(5'-phosphoribosylamino)uracil <-> NADP + 5-Amino-6-(5'-phospho-D-ribitylamino)uracil  (cytosol)
   Genes: PF0062

3. 5-amino-6-(5-phospho-D-ribitylamino)uracil phosphohydrolase, EC 3.1.3.104
   H2O + 5-Amino-6-(5'-phospho-D-ribitylamino)uracil <-> Phosphate + 5-Amino-6-(1-D-ribitylamino)uracil  (cytosol)
   Note: "fill gap of biosynthesis of FAD"